One subsystem of 521097.5 (emmamglass/PATHGENN), a genome-scale metabolic model of Capnocytophaga ochracea DSM 7271: 5 reactions and 9 genes.
The model file names no subsystems; reactions are grouped by the subsystem or pathway that their identifiers have in BiGG, VMH, KEGG or MetaCyc, so a group may be only a fragment of its pathway.
Gene identifiers with a prefix, such as cst:CLOST_0409, appear to be sequence matches in KEGG and can belong to other species.

- Glucose-1-phosphate + TTP <-> dTDPglucose + PPi in the cytosol. Dttp:Alpha-D-Glucose-1-Phosphate Thymidylyltransferase (EC 2.7.7.24), encoded by cst:CLOST_0409 or coc:Coch_2130.
- dTDPglucose -> H2O + dTDP-4-oxo-6-deoxy-D-glucose in the cytosol. Dtdp-Glucose 4,6-Dehydratase (EC 4.2.1.46), encoded by coc:Coch_0216.
- dTDP-4-oxo-6-deoxy-D-glucose <-> dTDP-4-oxo-L-rhamnose in the cytosol. dTDP-4-dehydro-6-deoxy-D-glucose 3,5-epimerase (EC 5.1.3.13), encoded by sti:Sthe_0980 or hbv:ABIV_0848 or coc:Coch_1244.
- NADPH + H+ + dTDP-4-oxo-L-rhamnose <-> dTDP-rhamnose + NADP in the cytosol. Dtdp-4-Dehydrorhamnose Reductase (EC 1.1.1.133), encoded by coc:Coch_1207.
- ATP + D-Glucose <-> ADP + H+ + D-glucose-6-phosphate in the cytosol. Hexokinase (EC 2.7.1.1, 2.7.1.2), encoded by lbh:Lbuc_2021 or myl:C3E77_01360.

Genes: cst:CLOST_0409, coc:Coch_2130, lbh:Lbuc_2021, myl:C3E77_01360, sti:Sthe_0980, hbv:ABIV_0848, coc:Coch_1244, coc:Coch_1207, coc:Coch_0216

Subsystem: Streptomycin biosynthesis